# Metabolic pathways - Cnuibacter physcomitrellae (part 3 of 7)
KEGG pathway cphy01100
Organism: Cnuibacter physcomitrellae (Prokaryotes > Bacteria > Actinomycetota > Cnuibacter)
Genes are placed on KEGG's reference pathway by orthology. The organism may not use every step.

beta-Oxidation (module M00087, partly present)
23. (S)-Hydroxyhexanoyl-CoA <=> 3-Oxohexanoyl-CoA. Reaction R04748. No gene is listed for this step.
24. 3-Oxohexanoyl-CoA <=> Butanoyl-CoA + Acetyl-CoA. Acetyl-CoA + Butanoyl-CoA <=> CoA + 3-Oxohexanoyl-CoA (R01177, EC 2.3.1.16, 2.3.1.9). Catalysed by acetyl-CoA C-acetyltransferase: B5808_02845; acetyl-CoA acyltransferase: B5808_09630.
25. Butanoyl-CoA <=> Crotonoyl-CoA. Butanoyl-CoA + FAD <=> FADH2 + Crotonoyl-CoA (R01175, EC 1.3.3.6). Catalysed by acyl-CoA oxidase: B5808_03595.
26. Crotonoyl-CoA <=> (S)-3-Hydroxybutanoyl-CoA. Reaction R03026. No gene is listed for this step.
27. (S)-3-Hydroxybutanoyl-CoA <=> Acetoacetyl-CoA. Reaction R01975. No gene is listed for this step.
28. Acetoacetyl-CoA <=> Acetyl-CoA. 2 Acetyl-CoA <=> CoA + Acetoacetyl-CoA (R00238, EC 2.3.1.16, 2.3.1.9). Catalysed by acetyl-CoA C-acetyltransferase: B5808_02845; acetyl-CoA acyltransferase: B5808_09630.

Heme biosynthesis, plants and bacteria, glutamate => heme (module M00121, partly present)
1. L-Glutamate <=> L-Glutamyl-tRNA(Glu). tRNA(Glu) + L-Glutamate + ATP <=> L-Glutamyl-tRNA(Glu) + Diphosphate + AMP (R05578, EC 6.1.1.17). Catalysed by glutamyl-tRNA synthetase: B5808_12310.
2. L-Glutamyl-tRNA(Glu) <=> (S)-4-Amino-5-oxopentanoate. L-Glutamyl-tRNA(Glu) + NADPH + H+ <=> (S)-4-Amino-5-oxopentanoate + tRNA(Glu) + NADP+ (R04109, EC 1.2.1.70). Catalysed by glutamyl-tRNA reductase: B5808_01265.
3. (S)-4-Amino-5-oxopentanoate <=> 5-Aminolevulinate. 5-Aminolevulinate <=> (S)-4-Amino-5-oxopentanoate (R02272, EC 5.4.3.8). Catalysed by glutamate-1-semialdehyde 2,1-aminomutase: B5808_01425.
4. 5-Aminolevulinate <=> Porphobilinogen. 2 5-Aminolevulinate <=> Porphobilinogen + 2 H2O (R00036, EC 4.2.1.24). Catalysed by porphobilinogen synthase: B5808_01420.
5. Porphobilinogen <=> Hydroxymethylbilane. 4 Porphobilinogen + H2O <=> Hydroxymethylbilane + 4 Ammonia (R00084, EC 2.5.1.61). Catalysed by hydroxymethylbilane synthase: B5808_01340.
6. Hydroxymethylbilane <=> Uroporphyrinogen III. Hydroxymethylbilane <=> Uroporphyrinogen III + H2O (R03165, EC 4.2.1.75). Catalysed by uroporphyrinogen-III synthase: B5808_01345.
7. Uroporphyrinogen III <=> Coproporphyrinogen III. Uroporphyrinogen III <=> Coproporphyrinogen III + 4 CO2 (R03197, EC 4.1.1.37). Catalysed by uroporphyrinogen decarboxylase: B5808_01270.
8. Coproporphyrinogen III <=> Protoporphyrinogen IX. Reaction R03220 or R06895. No gene is listed for this step.
9. Protoporphyrinogen IX <=> Protoporphyrin. Protoporphyrinogen IX + 3 Oxygen <=> Protoporphyrin + 3 Hydrogen peroxide (R03222, EC 1.3.3.4). Catalysed by protoporphyrinogen/coproporphyrinogen III oxidase: B5808_01275.
10. Protoporphyrin <=> Heme. Protoporphyrin + Fe2+ <=> Heme + 2 H+ (R00310, EC 4.98.1.1). Catalysed by protoporphyrin/coproporphyrin ferrochelatase: B5808_01335.

Reductive citrate cycle (Arnon-Buchanan cycle) (module M00173, partly present)
1. Acetyl-CoA <=> Pyruvate. Reaction R01196 or R10866. No gene is listed for this step.
2. Pyruvate <=> Phosphoenolpyruvate. Reaction R00199 or R00206. No gene is listed for this step.
3. Phosphoenolpyruvate <=> Oxaloacetate. Orthophosphate + Oxaloacetate <=> H2O + Phosphoenolpyruvate + CO2 (R00345, EC 4.1.1.31). Catalysed by phosphoenolpyruvate carboxylase: B5808_15145.
* Alternative to steps 2-3: Pyruvate <=> Oxaloacetate. ATP + Pyruvate + HCO3- <=> ADP + Orthophosphate + Oxaloacetate (R00344, EC 6.4.1.1). Catalysed by pyruvate carboxylase: B5808_07850.
4. Oxaloacetate <=> (S)-Malate. Reaction R00342 (B5808_14610), as in step 10 of module M00009.
5. (S)-Malate <=> Fumarate. Reaction R01082 (aspA, B5808_18155), as in step 9 of module M00009.
6. Fumarate <=> Succinate. Reaction R02164 (B5808_07110, B5808_13060, B5808_13065, B5808_13050, B5808_13055), as in step 8 of module M00009.
7. Succinate <=> Succinyl-CoA. Reaction R00405 (B5808_05060, B5808_05055), as in step 7 of module M00009.
8. Succinyl-CoA <=> 2-Oxoglutarate. Reaction R01197. No gene is listed for this step.
9. 2-Oxoglutarate <=> Isocitrate. Reaction R00267 (B5808_05115), as in step 3 of module M00009.
10. Isocitrate <=> cis-Aconitate. Reaction R01900 (acnA), as in step 2 of module M00009.
11. cis-Aconitate <=> Citrate. Reaction R01325 (acnA), as in step 2 of module M00009.
12. Citrate <=> (3S)-Citryl-CoA. Reaction R01322. No gene is listed for this step.
13. (3S)-Citryl-CoA <=> Oxaloacetate + Acetyl-CoA. Reaction R00354. No gene is listed for this step.

Heme biosynthesis, bacteria, glutamyl-tRNA => coproporphyrin III => heme (module M00926, partly present)
1. L-Glutamyl-tRNA(Glu) <=> (S)-4-Amino-5-oxopentanoate. Reaction R04109 (B5808_01265), as in step 2 of module M00121.
2. (S)-4-Amino-5-oxopentanoate <=> 5-Aminolevulinate. Reaction R02272 (B5808_01425), as in step 3 of module M00121.
3. 5-Aminolevulinate <=> Porphobilinogen. Reaction R00036 (B5808_01420), as in step 4 of module M00121.
4. Porphobilinogen <=> Hydroxymethylbilane. Reaction R00084 (B5808_01340), as in step 5 of module M00121.
5. Hydroxymethylbilane <=> Uroporphyrinogen III. Reaction R03165 (B5808_01345), as in step 6 of module M00121.
6. Uroporphyrinogen III <=> Coproporphyrinogen III. Reaction R03197 (B5808_01270), as in step 7 of module M00121.
7. Coproporphyrinogen III <=> Coproporphyrin III. Coproporphyrinogen III + 3 Oxygen <=> Coproporphyrin III + 3 Hydrogen peroxide (R04178, EC 1.3.3.15). Catalysed by protoporphyrinogen/coproporphyrinogen III oxidase: B5808_01275.
8. Coproporphyrin III <=> Fe-coproporphyrin III. Fe-coproporphyrin III + 2 H+ <=> Coproporphyrin III + Fe2+ (R11329, EC 4.99.1.9). Catalysed by protoporphyrin/coproporphyrin ferrochelatase: B5808_01335.
9. Fe-coproporphyrin III <=> Heme. Reaction R11522. No gene is listed for this step.

Menaquinone biosynthesis, chorismate (+ polyprenyl-PP) => menaquinol (module M00116, partly present)
1. Chorismate <=> Isochorismate (R01717, EC 5.4.4.2). Catalysed by menaquinone-specific isochorismate synthase: B5808_14235.
2. Isochorismate <=> 2-Succinyl-5-enolpyruvyl-6-hydroxy-3-cyclohexene-1-carboxylate. Isochorismate + 2-Oxoglutarate <=> 2-Succinyl-5-enolpyruvyl-6-hydroxy-3-cyclohexene-1-carboxylate + CO2 (R08165, EC 2.2.1.9). Catalysed by 2-succinyl-5-enolpyruvyl-6-hydroxy-3-cyclohexene-1-carboxylate synthase: B5808_03555.
3. 2-Succinyl-5-enolpyruvyl-6-hydroxy-3-cyclohexene-1-carboxylate <=> (1R,6R)-6-Hydroxy-2-succinylcyclohexa-2,4-diene-1-carboxylate. Reaction R08166. No gene is listed for this step.
4. (1R,6R)-6-Hydroxy-2-succinylcyclohexa-2,4-diene-1-carboxylate <=> 2-Succinylbenzoate. 2-Succinylbenzoate + H2O <=> (1R,6R)-6-Hydroxy-2-succinylcyclohexa-2,4-diene-1-carboxylate (R04031, EC 4.2.1.113). Catalysed by o-succinylbenzoate synthase: B5808_03525, B5808_13805.
5. 2-Succinylbenzoate <=> 2-Succinylbenzoyl-CoA. ATP + 2-Succinylbenzoate + CoA <=> AMP + Diphosphate + 2-Succinylbenzoyl-CoA (R04030, EC 6.2.1.26). Catalysed by o-succinylbenzoate---CoA ligase: B5808_03535.
6. 2-Succinylbenzoyl-CoA <=> 1,4-Dihydroxy-2-naphthoyl-CoA. 2-Succinylbenzoyl-CoA <=> 1,4-Dihydroxy-2-naphthoyl-CoA + H2O (R07263, EC 4.1.3.36). Catalysed by naphthoate synthase: B5808_03530.
7. 1,4-Dihydroxy-2-naphthoyl-CoA <=> 1,4-Dihydroxy-2-naphthoate. Reaction R07262. No gene is listed for this step.
8. 1,4-Dihydroxy-2-naphthoate + all-trans-Polyprenyl diphosphate <=> Demethylmenaquinol. all-trans-Polyprenyl diphosphate + 1,4-Dihydroxy-2-naphthoate <=> Demethylmenaquinol + Diphosphate + CO2 (R10757, EC 2.5.1.74). Catalysed by 1,4-dihydroxy-2-naphthoate polyprenyltransferase: B5808_03540.
9. Demethylmenaquinol <=> Menaquinol. Demethylmenaquinol + S-Adenosyl-L-methionine <=> Menaquinol + S-Adenosyl-L-homocysteine (R09736, EC 2.1.1.163). Catalysed by demethylmenaquinone methyltransferase / 2-methoxy-6-polyprenyl-1,4-benzoquinol methylase: B5808_14230.

Shikimate pathway, phosphoenolpyruvate + erythrose-4P => chorismate (module M00022, partly present)
1. Phosphoenolpyruvate + D-Erythrose 4-phosphate <=> 2-Dehydro-3-deoxy-D-arabino-heptonate 7-phosphate. Phosphoenolpyruvate + D-Erythrose 4-phosphate + H2O <=> 2-Dehydro-3-deoxy-D-arabino-heptonate 7-phosphate + Orthophosphate (R01826, EC 2.5.1.54). Catalysed by 3-deoxy-7-phosphoheptulonate synthase: B5808_07875.
2. 2-Dehydro-3-deoxy-D-arabino-heptonate 7-phosphate <=> 3-Dehydroquinate. 2-Dehydro-3-deoxy-D-arabino-heptonate 7-phosphate <=> 3-Dehydroquinate + Orthophosphate (R03083, EC 4.2.3.4). Catalysed by 3-dehydroquinate synthase: B5808_09400.
3. 3-Dehydroquinate <=> 3-Dehydroshikimate. 3-Dehydroquinate <=> 3-Dehydroshikimate + H2O (R03084, EC 4.2.1.10). Catalysed by 3-dehydroquinate dehydratase II: B5808_09395, B5808_14785.
4. 3-Dehydroshikimate <=> Shikimate. Reaction R02413. No gene is listed for this step.
5. Shikimate <=> Shikimate 3-phosphate. ATP + Shikimate <=> ADP + Shikimate 3-phosphate (R02412, EC 2.7.1.71). Catalysed by shikimate kinase: B5808_09405.
6. Shikimate 3-phosphate <=> 5-O-(1-Carboxyvinyl)-3-phosphoshikimate. Phosphoenolpyruvate + Shikimate 3-phosphate <=> Orthophosphate + 5-O-(1-Carboxyvinyl)-3-phosphoshikimate (R03460, EC 2.5.1.19). Catalysed by 3-phosphoshikimate 1-carboxyvinyltransferase: B5808_10625.
7. 5-O-(1-Carboxyvinyl)-3-phosphoshikimate <=> Chorismate. 5-O-(1-Carboxyvinyl)-3-phosphoshikimate <=> Chorismate + Orthophosphate (R01714, EC 4.2.3.5). Catalysed by chorismate synthase: B5808_09410.

Tryptophan biosynthesis, chorismate => tryptophan (module M00023, partly present)
1. Chorismate <=> Anthranilate. Chorismate + Ammonia <=> Anthranilate + Pyruvate + H2O (R00985, EC 4.1.3.27). Catalysed by anthranilate synthase component I: B5808_09275. Alternatively: Chorismate + L-Glutamine <=> Anthranilate + Pyruvate + L-Glutamate (R00986, EC 4.1.3.27). Catalysed by anthranilate synthase component I: B5808_09275.
2. Anthranilate <=> N-(5-Phospho-D-ribosyl)anthranilate. N-(5-Phospho-D-ribosyl)anthranilate + Diphosphate <=> Anthranilate + 5-Phospho-alpha-D-ribose 1-diphosphate (R01073, EC 2.4.2.18). Catalysed by anthranilate phosphoribosyltransferase: B5808_08065.
3. N-(5-Phospho-D-ribosyl)anthranilate <=> 1-(2-Carboxyphenylamino)-1-deoxy-D-ribulose 5-phosphate (R03509, EC 5.3.1.24). Catalysed by phosphoribosylanthranilate isomerase: B5808_18295; phosphoribosyl isomerase A: B5808_06870.
4. 1-(2-Carboxyphenylamino)-1-deoxy-D-ribulose 5-phosphate <=> Indoleglycerol phosphate. 1-(2-Carboxyphenylamino)-1-deoxy-D-ribulose 5-phosphate <=> Indoleglycerol phosphate + CO2 + H2O (R03508, EC 4.1.1.48). Catalysed by indole-3-glycerol phosphate synthase: B5808_09260.
5. Indoleglycerol phosphate <=> L-Tryptophan. L-Serine + Indoleglycerol phosphate <=> L-Tryptophan + D-Glyceraldehyde 3-phosphate + H2O (R02722, EC 4.2.1.20). Catalysed by tryptophan synthase alpha chain: B5808_09250; tryptophan synthase beta chain: B5808_09255.

De novo pyrimidine biosynthesis, glutamine (+ PRPP) => UMP (module M00051, partly present)
1. L-Glutamine <=> Carbamoyl phosphate. Reaction R00575 (carB, B5808_09355), as in step 2 of module M00978.
2. Carbamoyl phosphate <=> N-Carbamoyl-L-aspartate. Carbamoyl phosphate + L-Aspartate <=> Orthophosphate + N-Carbamoyl-L-aspartate (R01397, EC 2.1.3.2). Catalysed by aspartate carbamoyltransferase catalytic subunit: B5808_09370.
3. N-Carbamoyl-L-aspartate <=> (S)-Dihydroorotate. (S)-Dihydroorotate + H2O <=> N-Carbamoyl-L-aspartate (R01993, EC 3.5.2.3). Catalysed by dihydroorotase: B5808_09365.
4. (S)-Dihydroorotate <=> Orotate. (S)-Dihydroorotate + Quinone <=> Orotate + Hydroquinone (R01868, EC 1.3.5.2). Catalysed by dihydroorotate dehydrogenase: B5808_08010.
5. Orotate + 5-Phospho-alpha-D-ribose 1-diphosphate <=> Orotidine 5'-phosphate. Orotidine 5'-phosphate + Diphosphate <=> Orotate + 5-Phospho-alpha-D-ribose 1-diphosphate (R01870, EC 2.4.2.10). Catalysed by orotate phosphoribosyltransferase: B5808_16520.
6. Orotidine 5'-phosphate <=> UMP. Orotidine 5'-phosphate <=> UMP + CO2 (R00965, EC 4.1.1.23). Catalysed by orotidine-5'-phosphate decarboxylase: B5808_09345.

F420 biosynthesis, archaea (module M00378, partly present)
1. 5-Amino-6-(1-D-ribitylamino)uracil <=> 5-Amino-5-(4-hydroxybenzyl)-6-(D-ribitylimino)-5,6-dihydrouracil. 5-Amino-6-(1-D-ribitylamino)uracil + L-Tyrosine + S-Adenosyl-L-methionine <=> 5-Amino-5-(4-hydroxybenzyl)-6-(D-ribitylimino)-5,6-dihydrouracil + Iminoglycine + L-Methionine + 5'-Deoxyadenosine (R12161, EC 2.5.1.147). Catalysed by FO synthase: B5808_13295.
2. 5-Amino-5-(4-hydroxybenzyl)-6-(D-ribitylimino)-5,6-dihydrouracil <=> 7,8-Didemethyl-8-hydroxy-5-deazariboflavin. 5-Amino-5-(4-hydroxybenzyl)-6-(D-ribitylimino)-5,6-dihydrouracil + S-Adenosyl-L-methionine <=> 7,8-Didemethyl-8-hydroxy-5-deazariboflavin + Ammonia + L-Methionine + 5'-Deoxyadenosine (R12162, EC 4.3.1.32). Catalysed by FO synthase: B5808_13295.
3. New starting compound: (2S)-2-Phospholactate <=> (2S)-Lactyl-2-diphospho-5'-guanosine. (2S)-2-Phospholactate + GTP <=> (2S)-Lactyl-2-diphospho-5'-guanosine + Diphosphate (R09397, EC 2.7.7.68). Catalysed by 2-phospho-L-lactate/phosphoenolpyruvate guanylyltransferase: B5808_11975.
4. (2S)-Lactyl-2-diphospho-5'-guanosine + 7,8-Didemethyl-8-hydroxy-5-deazariboflavin <=> Coenzyme F420-0. 7,8-Didemethyl-8-hydroxy-5-deazariboflavin + (2S)-Lactyl-2-diphospho-5'-guanosine <=> Coenzyme F420-0 + GMP (R09398, EC 2.7.8.28). Catalysed by LPPG:FO 2-phospho-L-lactate transferase: B5808_11950.
5. Coenzyme F420-0 <=> Coenzyme F420-1. Coenzyme F420-0 + GTP + L-Glutamate <=> Coenzyme F420-1 + GDP + Orthophosphate (R09399, EC 6.3.2.31). Catalysed by coenzyme F420-0:L-glutamate ligase / coenzyme F420-1:gamma-L-glutamate ligase: B5808_11995.
6. Coenzyme F420-1 <=> Coenzyme F420. Coenzyme F420-1 + GTP + L-Glutamate <=> Coenzyme F420 + GDP + Orthophosphate (R09400, EC 6.3.2.34). Catalysed by coenzyme F420-0:L-glutamate ligase / coenzyme F420-1:gamma-L-glutamate ligase: B5808_11995.

Purine degradation, xanthine => urea (module M00546, partly present)
1. Xanthine <=> Urate. Reaction R02103 or R02107. No gene is listed for this step.
2. Urate <=> 5-Hydroxyisourate. Urate + Oxygen + H2O <=> 5-Hydroxyisourate + Hydrogen peroxide (R02106, EC 1.7.3.3). Catalysed by urate oxidase: B5808_11810. Alternatively: Urate + NADH + H+ + Oxygen <=> 5-Hydroxyisourate + NAD+ + H2O (R09514, EC 1.14.13.113). Catalysed by FAD-dependent urate hydroxylase: B5808_14970.
3. 5-Hydroxyisourate <=> 5-Hydroxy-2-oxo-4-ureido-2,5-dihydro-1H-imidazole-5-carboxylate. 5-Hydroxyisourate + H2O <=> 5-Hydroxy-2-oxo-4-ureido-2,5-dihydro-1H-imidazole-5-carboxylate (R06601, EC 3.5.2.17). Catalysed by 5-hydroxyisourate hydrolase: B5808_11815.
4. 5-Hydroxy-2-oxo-4-ureido-2,5-dihydro-1H-imidazole-5-carboxylate <=> (S)-Allantoin. 5-Hydroxy-2-oxo-4-ureido-2,5-dihydro-1H-imidazole-5-carboxylate <=> (S)-Allantoin + CO2 (R06604, EC 4.1.1.97). Catalysed by 2-oxo-4-hydroxy-4-carboxy-5-ureidoimidazoline decarboxylase: B5808_11820.
5. (S)-Allantoin <=> Allantoate. (S)-Allantoin + H2O <=> Allantoate (R02425, EC 3.5.2.5). Catalysed by allantoinase: B5808_11805.
6. Allantoate <=> Urea. Reaction R02422. No gene is listed for this step.

Trehalose biosynthesis, D-glucose-1P => trehalose (module M00565, partly present)
1. D-Glucose 1-phosphate <=> ADP-glucose. ATP + D-Glucose 1-phosphate <=> Diphosphate + ADP-glucose (R00948, EC 2.7.7.27). Catalysed by glucose-1-phosphate adenylyltransferase: B5808_08970.
2. ADP-glucose <=> Amylose. Reaction R02421. No gene is listed for this step.
3. Amylose <=> Starch (R02110, EC 2.4.1.18). Catalysed by 1,4-alpha-glucan branching enzyme: B5808_06220.
4. Starch <=> Maltodextrin. Starch + n H2O <=> (n+1) Maltodextrin (R11261, EC 3.2.1.68). Catalysed by isoamylase: B5808_06330.
5. Maltodextrin <=> 1-alpha-D-[(1->4)-alpha-D-Glucosyl](n-1)-alpha-D-glucopyranoside (R01824, EC 5.4.99.15). Catalysed by (1->4)-alpha-D-glucan 1-alpha-D-glucosylmutase: B5808_06325.
6. 1-alpha-D-[(1->4)-alpha-D-Glucosyl](n-1)-alpha-D-glucopyranoside <=> alpha,alpha-Trehalose. 1-alpha-D-[(1->4)-alpha-D-Glucosyl](n-1)-alpha-D-glucopyranoside + H2O <=> alpha,alpha-Trehalose + Maltodextrin (R11256, EC 3.2.1.141). Catalysed by maltooligosyltrehalose trehalohydrolase: B5808_06320.

NAD biosynthesis, tryptophan => quinolinate => NAD (module M00912, partly present)
1. L-Tryptophan <=> L-Formylkynurenine. L-Tryptophan + Oxygen <=> L-Formylkynurenine (R00678, EC 1.13.11.11). Catalysed by tryptophan 2,3-dioxygenase: B5808_01775.
2. L-Formylkynurenine <=> L-Kynurenine. Reaction R01959. No gene is listed for this step.
3. L-Kynurenine <=> 3-Hydroxy-L-kynurenine. Reaction R01960. No gene is listed for this step.
4. 3-Hydroxy-L-kynurenine <=> 3-Hydroxyanthranilate. 3-Hydroxy-L-kynurenine + H2O <=> 3-Hydroxyanthranilate + L-Alanine (R02668, EC 3.7.1.3). Catalysed by kynureninase: B5808_01780.
5. 3-Hydroxyanthranilate <=> 2-Amino-3-carboxymuconate semialdehyde. Reaction R02665. No gene is listed for this step.
6. 2-Amino-3-carboxymuconate semialdehyde <=> Quinolinate. Quinolinate + H2O <=> 2-Amino-3-carboxymuconate semialdehyde (R04293). Non-enzymatic.
7. Quinolinate <=> Nicotinate D-ribonucleotide. Reaction R03348 (B5808_16455), as in step 3 of module M00115.
8. Nicotinate D-ribonucleotide <=> Deamino-NAD+. Reaction R03005 (B5808_07765), as in step 4 of module M00115.
9. Deamino-NAD+ <=> NAD+. Reaction R00189 (B5808_14895), as in step 5 of module M00115.

Pyrimidine degradation, uracil => beta-alanine, thymine => 3-aminoisobutanoate (module M00046, partly present)
1. Uracil <=> 5,6-Dihydrouracil. Reaction R00978 or R00977. No gene is listed for this step.
2. 5,6-Dihydrouracil <=> 3-Ureidopropionate. 5,6-Dihydrouracil + H2O <=> 3-Ureidopropionate (R02269, EC 3.5.2.2). Catalysed by dihydropyrimidinase: B5808_11930.
3. 3-Ureidopropionate <=> beta-Alanine. 3-Ureidopropionate + H2O <=> beta-Alanine + CO2 + Ammonia (R00905, EC 3.5.1.6). Catalysed by beta-ureidopropionase: B5808_11935.
4. New starting compound: Thymine <=> (R)-5,6-Dihydrothymine. Reaction R01415 or R11026. No gene is listed for this step.
5. (R)-5,6-Dihydrothymine <=> (R)-3-Ureidoisobutyrate. (R)-5,6-Dihydrothymine + H2O <=> (R)-3-Ureidoisobutyrate (R03055, EC 3.5.2.2). Catalysed by dihydropyrimidinase: B5808_11930.
6. (R)-3-Ureidoisobutyrate <=> (R)-3-Amino-2-methylpropanoate. (R)-3-Ureidoisobutyrate + H2O <=> (R)-3-Amino-2-methylpropanoate + CO2 + Ammonia (R04666, EC 3.5.1.6). Catalysed by beta-ureidopropionase: B5808_11935.

ADP-LDmanHep biosynthesis, sedoheptulose-7P => ADP-LDmanHep (module M00064, partly present)
1. Sedoheptulose 7-phosphate <=> D-glycero-beta-D-manno-Heptose 7-phosphate (R05645, EC 5.3.1.28). Catalysed by D-sedoheptulose 7-phosphate isomerase: B5808_14880.
2. D-glycero-beta-D-manno-Heptose 7-phosphate <=> D-glycero-beta-D-manno-Heptose 1,7-bisphosphate. ATP + D-glycero-beta-D-manno-Heptose 7-phosphate <=> ADP + D-glycero-beta-D-manno-Heptose 1,7-bisphosphate (R05646, EC 2.7.1.167). Catalysed by D-beta-D-heptose 7-phosphate kinase / D-beta-D-heptose 1-phosphate adenosyltransferase: B5808_14885.
3. D-glycero-beta-D-manno-Heptose 1,7-bisphosphate <=> D-glycero-beta-D-manno-Heptose 1-phosphate. D-glycero-beta-D-manno-Heptose 1,7-bisphosphate + H2O <=> D-glycero-beta-D-manno-Heptose 1-phosphate + Orthophosphate (R05647, EC 3.1.3.82). Catalysed by D-glycero-D-manno-heptose 1,7-bisphosphate phosphatase: B5808_14860.
4. D-glycero-beta-D-manno-Heptose 1-phosphate <=> ADP-D-glycero-beta-D-manno-heptose. ATP + D-glycero-beta-D-manno-Heptose 1-phosphate <=> Diphosphate + ADP-D-glycero-beta-D-manno-heptose (R05644, EC 2.7.7.70). Catalysed by D-beta-D-heptose 7-phosphate kinase / D-beta-D-heptose 1-phosphate adenosyltransferase: B5808_14885.
5. ADP-D-glycero-beta-D-manno-heptose <=> ADP-L-glycero-beta-D-manno-heptose. Reaction R05176. No gene is listed for this step.

Pantothenate biosynthesis, valine/L-aspartate => pantothenate (module M00119, partly present)
1. L-Valine <=> 3-Methyl-2-oxobutanoic acid. Reaction R01214 (B5808_12415), as in step 5 of module M00019.
2. 3-Methyl-2-oxobutanoic acid <=> 2-Dehydropantoate. 5,10-Methylenetetrahydrofolate + 3-Methyl-2-oxobutanoic acid + H2O <=> Tetrahydrofolate + 2-Dehydropantoate (R01226, EC 2.1.2.11). Catalysed by 3-methyl-2-oxobutanoate hydroxymethyltransferase: B5808_09890.
3. 2-Dehydropantoate <=> (R)-Pantoate. (R)-Pantoate + NADP+ <=> 2-Dehydropantoate + NADPH + H+ (R02472, EC 1.1.1.169). Catalysed by 2-dehydropantoate 2-reductase: B5808_06705, B5808_14425, B5808_16905, B5808_16910, B5808_17935.
4. New starting compound: L-Aspartate <=> beta-Alanine. Reaction R00489. No gene is listed for this step.
5. (R)-Pantoate + beta-Alanine <=> Pantothenate. ATP + (R)-Pantoate + beta-Alanine <=> AMP + Diphosphate + Pantothenate (R02473, EC 6.3.2.1). Catalysed by pantoate--beta-alanine ligase: B5808_04205.

Fatty acid biosynthesis, initiation (module M00082, partly present)
1. Acetyl-CoA <=> Malonyl-CoA. ATP + Acetyl-CoA + HCO3- <=> ADP + Orthophosphate + Malonyl-CoA (R00742, EC 6.4.1.2). Catalysed by acetyl-CoA carboxylase, biotin carboxylase subunit: B5808_20190; acetyl-CoA carboxylase biotin carboxyl carrier protein: B5808_20185; acetyl-CoA/propionyl-CoA/long-chain acyl-CoA carboxylase, biotin carboxylase, biotin carboxyl carrier protein: B5808_12930.
2. Malonyl-CoA <=> Malonyl-[acyl-carrier protein]. Malonyl-CoA + Acyl-carrier protein <=> CoA + Malonyl-[acyl-carrier protein] (R01626, EC 2.3.1.39). Catalysed by [acyl-carrier-protein] S-malonyltransferase: B5808_09965.
3. From the substrate of step 1: Acetyl-CoA <=> Acetyl-[acyl-carrier protein]. Reaction R01624. No gene is listed for this step.
4. Acetyl-[acyl-carrier protein] + Malonyl-[acyl-carrier protein] <=> Acetoacetyl-[acp]. Acetyl-[acyl-carrier protein] + Malonyl-[acyl-carrier protein] <=> Acetoacetyl-[acp] + CO2 + Acyl-carrier protein (R04355, EC 2.3.1.179). Catalysed by 3-oxoacyl-[acyl-carrier-protein] synthase II: B5808_09980.
* Alternative to steps 3-4: Acetyl-CoA + Malonyl-[acyl-carrier protein] <=> Acetoacetyl-[acp]. Acetyl-CoA + Malonyl-[acyl-carrier protein] <=> Acetoacetyl-[acp] + CoA + CO2 (R10707, EC 2.3.1.180). Catalysed by 3-oxoacyl-[acyl-carrier-protein] synthase III: B5808_09970.

Semi-phosphorylative Entner-Doudoroff pathway, gluconate => glycerate-3P (module M00308, partly present)
1. D-Gluconic acid <=> 2-Dehydro-3-deoxy-D-gluconate. Reaction R01538. No gene is listed for this step.
2. 2-Dehydro-3-deoxy-D-gluconate <=> 2-Dehydro-3-deoxy-6-phospho-D-gluconate. ATP + 2-Dehydro-3-deoxy-D-gluconate <=> ADP + 2-Dehydro-3-deoxy-6-phospho-D-gluconate (R01541, EC 2.7.1.45). Catalysed by 2-dehydro-3-deoxygluconokinase: B5808_01990, B5808_18570.
3. 2-Dehydro-3-deoxy-6-phospho-D-gluconate <=> D-Glyceraldehyde 3-phosphate + Pyruvate (R05605, EC 4.1.2.14). Catalysed by 2-dehydro-3-deoxyphosphogluconate aldolase / (4S)-4-hydroxy-2-oxoglutarate aldolase: B5808_00700, B5808_01995, B5808_18575.
4. D-Glyceraldehyde 3-phosphate <=> 3-Phospho-D-glyceroyl phosphate. Reaction R01061 (B5808_01770, B5808_09100), as in step 6 of module M00001.
5. 3-Phospho-D-glyceroyl phosphate <=> 3-Phospho-D-glycerate. Reaction R01512 (B5808_09095), as in step 7 of module M00001.

Molybdenum cofactor biosynthesis, GTP => molybdenum cofactor (module M00880, partly present)
1. GTP <=> (8S)-3',8-Cyclo-7,8-dihydroguanosine 5'-triphosphate. GTP + S-Adenosyl-L-methionine + Reduced acceptor <=> (8S)-3',8-Cyclo-7,8-dihydroguanosine 5'-triphosphate + 5'-Deoxyadenosine + L-Methionine + Acceptor (R09394, EC 4.1.99.22). Catalysed by GTP 3',8-cyclase: B5808_11655.
2. (8S)-3',8-Cyclo-7,8-dihydroguanosine 5'-triphosphate <=> Precursor Z. (8S)-3',8-Cyclo-7,8-dihydroguanosine 5'-triphosphate + H2O <=> Precursor Z + Diphosphate (R11372, EC 4.6.1.17). Catalysed by cyclic pyranopterin monophosphate synthase: B5808_11670.
3. Precursor Z <=> Molybdopterin. Precursor Z + 2 Thiocarboxy-[sulfur-carrier protein] <=> Molybdopterin + 2 Sulfur-carrier protein (R09395, EC 2.8.1.12). Catalysed by molybdopterin synthase catalytic subunit: B5808_11680.
4. Molybdopterin <=> Adenylated molybdopterin. Reaction R09726. No gene is listed for this step.
5. Adenylated molybdopterin <=> Molybdoenzyme molybdenum cofactor. Adenylated molybdopterin + Molybdate <=> Molybdoenzyme molybdenum cofactor + AMP + H2O (R09735, EC 2.10.1.1). Catalysed by molybdopterin molybdotransferase: B5808_11665.

Proline metabolism (module M00972, partly present)
1. L-Ornithine <=> L-Glutamate 5-semialdehyde. L-Ornithine + 2-Oxoglutarate <=> L-Glutamate 5-semialdehyde + L-Glutamate (R00667, EC 2.6.1.13). Catalysed by ornithine--oxo-acid transaminase: B5808_01535.
2. L-Glutamate 5-semialdehyde <=> (S)-1-Pyrroline-5-carboxylate. L-Glutamate 5-semialdehyde <=> (S)-1-Pyrroline-5-carboxylate + H2O (R03314). Non-enzymatic.
3. (S)-1-Pyrroline-5-carboxylate <=> L-Proline. L-Proline + NAD+ <=> (S)-1-Pyrroline-5-carboxylate + NADH + H+ (R01248, EC 1.5.1.2). Catalysed by pyrroline-5-carboxylate reductase: B5808_03415. Alternatively: Reaction R01251 (B5808_03415), as in step 4 of module M00015.
4. L-Proline <=> (S)-1-Pyrroline-5-carboxylate. Reaction R01253 (B5808_00340, B5808_01515), as in step 1 of module M00970.

Adenine ribonucleotide degradation, AMP => Urate (module M00958, partly present)
1. AMP <=> IMP. Reaction R00181. No gene is listed for this step.
2. IMP <=> Inosine. IMP + H2O <=> Inosine + Orthophosphate (R01126, EC 3.1.3.5). Catalysed by 5'-nucleotidase: B5808_15110; 5'-nucleotidase: B5808_16480.
3. From the substrate of step 1: AMP <=> Adenosine. AMP + H2O <=> Adenosine + Orthophosphate (R00183, EC 3.1.3.5). Catalysed by 5'-nucleotidase: B5808_15110; 5'-nucleotidase: B5808_16480.
4. Adenosine <=> Inosine. Adenosine + H2O <=> Inosine + Ammonia (R01560, EC 3.5.4.4). Catalysed by adenosine deaminase: B5808_12970, B5808_15740.
5. Inosine <=> Hypoxanthine. Inosine + Orthophosphate <=> Hypoxanthine + alpha-D-Ribose 1-phosphate (R01863, EC 2.4.2.1). Catalysed by purine-nucleoside phosphorylase: B5808_12940; purine-nucleoside phosphorylase: B5808_15735.
6. Hypoxanthine <=> Xanthine. Reaction R01768 or R01769. No gene is listed for this step.
7. Xanthine <=> Urate. Reaction R02103 or R02107. No gene is listed for this step.

Phenylalanine biosynthesis, chorismate => phenylpyruvate => phenylalanine (module M00024, partly present)
1. Chorismate <=> Prephenate (R01715, EC 5.4.99.5). Catalysed by chorismate mutase: B5808_16260; chorismate mutase: B5808_15850.
2. Prephenate <=> Phenylpyruvate. Prephenate <=> Phenylpyruvate + H2O + CO2 (R01373, EC 4.2.1.51). Catalysed by prephenate dehydratase: B5808_03075.
3. Phenylpyruvate <=> L-Phenylalanine. L-Phenylalanine + 2-Oxoglutarate <=> Phenylpyruvate + L-Glutamate (R00694, EC 2.6.1.1, 2.6.1.9). Catalysed by aspartate aminotransferase: B5808_14085, B5808_18580; histidinol-phosphate aminotransferase: B5808_06855, B5808_18875.

GABA (gamma-Aminobutyrate) shunt (module M00027, partly present)
1. L-Glutamate <=> 4-Aminobutanoate. Reaction R00261. No gene is listed for this step.
2. 4-Aminobutanoate <=> Succinate semialdehyde. 4-Aminobutanoate + 2-Oxoglutarate <=> Succinate semialdehyde + L-Glutamate (R01648, EC 2.6.1.19). Catalysed by 4-aminobutyrate aminotransferase / (S)-3-amino-2-methylpropionate transaminase / 5-aminovalerate transaminase: B5808_07620, B5808_14950, B5808_17095.
3. Succinate semialdehyde <=> Succinate. Succinate semialdehyde + NAD+ + H2O <=> Succinate + NADH + H+ (R00713, EC 1.2.1.16). Catalysed by succinate-semialdehyde dehydrogenase / glutarate-semialdehyde dehydrogenase: B5808_00975, B5808_02400, B5808_03765, B5808_17105, B5808_17115, gabD (B5808_20125). Alternatively: Succinate semialdehyde + NADP+ + H2O <=> Succinate + NADPH + H+ (R00714, EC 1.2.1.16, 1.2.1.79). Catalysed by succinate-semialdehyde dehydrogenase / glutarate-semialdehyde dehydrogenase: B5808_00975, B5808_02400, B5808_03765, B5808_17105, B5808_17115, gabD.

Methionine degradation (module M00035, partly present)
1. L-Methionine <=> S-Adenosyl-L-methionine. Orthophosphate + Diphosphate + S-Adenosyl-L-methionine <=> ATP + L-Methionine + H2O (R00177, EC 2.5.1.6). Catalysed by S-adenosylmethionine synthetase: B5808_09325.
2. S-Adenosyl-L-methionine <=> S-Adenosyl-L-homocysteine. Reaction R04858. No gene is listed for this step.
3. S-Adenosyl-L-homocysteine <=> L-Homocysteine. S-Adenosyl-L-homocysteine + H2O <=> Adenosine + L-Homocysteine (R00192, EC 3.13.2.1). Catalysed by adenosylhomocysteinase: B5808_12630, B5808_12985.
4. L-Serine + L-Homocysteine <=> L-Cystathionine. L-Serine + L-Homocysteine <=> L-Cystathionine + H2O (R01290, EC 4.2.1.22). Catalysed by cystathionine beta-synthase: B5808_13965.

C1-unit interconversion, prokaryotes (module M00140, partly present)
1. Tetrahydrofolate <=> 5,10-Methylenetetrahydrofolate. 5,10-Methylenetetrahydrofolate + Glycine + H2O <=> Tetrahydrofolate + L-Serine (R00945, EC 2.1.2.1). Catalysed by glycine hydroxymethyltransferase: B5808_05205.
2. 5,10-Methylenetetrahydrofolate <=> 5,10-Methenyltetrahydrofolate. 5,10-Methylenetetrahydrofolate + NADP+ <=> 5,10-Methenyltetrahydrofolate + NADPH (R01220, EC 1.5.1.5). Catalysed by methylenetetrahydrofolate dehydrogenase (NADP+) / methenyltetrahydrofolate cyclohydrolase: B5808_05210.
3. 5,10-Methenyltetrahydrofolate <=> 10-Formyltetrahydrofolate. 5,10-Methenyltetrahydrofolate + H2O <=> 10-Formyltetrahydrofolate + H+ (R01655, EC 3.5.4.9). Catalysed by methylenetetrahydrofolate dehydrogenase (NADP+) / methenyltetrahydrofolate cyclohydrolase: B5808_05210.
4. 10-Formyltetrahydrofolate <=> Tetrahydrofolate. Reaction R00943. No gene is listed for this step.

Isoleucine biosynthesis, pyruvate => 2-oxobutanoate (module M00535, partly present)
1. Pyruvate <=> (R)-2-Methylmalate. Reaction R07399. No gene is listed for this step.
2. (R)-2-Methylmalate <=> 2-Methylmaleate. (R)-2-Methylmalate <=> 2-Methylmaleate + H2O (R03896, EC 4.2.1.35). Catalysed by 3-isopropylmalate/(R)-2-methylmalate dehydratase large subunit: B5808_12055; 3-isopropylmalate/(R)-2-methylmalate dehydratase small subunit: B5808_12050.
